NL_bin_10_pep (JianfengLiu1/Biohydrogen_GEMs_iMeta): Reactions with no subsystem
Organism: an organism or community that the file does not name
11 reactions and 5 genes.

reaction | equation | compartment | EC | gene rule | PMID
ADSELR: Phosphoadenylyl selenate reductase  thioredoxin | 3'-Phosphoadenylylselenate + Reduced thioredoxin → 2 H+ + Adenosine 3',5'-bisphosphate + Selenite + Oxidized thioredoxin | cytosol | - | - | -
ANSN: Anthranilate synthase (NH3) | Chorismate + Ammonia → Anthranilate + H2O + Pyruvate | cytosol | - | NL_bin_10_GM000425 | -
ARGDI_1: Arginine deiminase | L-Arginine + H2O → L-Citrulline + H+ + Ammonia | cytosol | - | NL_bin_10_GM001340 | -
CATpp: Catalase  periplasm | 2 Hydrogen peroxide → 2 H2O + O2 | periplasm | - | NL_bin_10_GM000582 | -
CTPS1_2: CTP synthase (NH3) | ATP + Ammonia + UTP → ADP + CTP + H+ + Phosphate | cytosol | - | NL_bin_10_GM001922 | -
Growth: Biomass reaction | 0.000223 10-Formyltetrahydrofolate + 0.513689 L-Alanine + 0.000223 S-Adenosyl-L-methionine + 0.295792 L-Arginine + 0.241055 L-Asparagine + 0.241055 L-Aspartate + 54.1248 ATP + 0.005205 Calcium + 0.005205 Chloride + 0.000576 CoA + 0.0001 Co2+ + 0.133508 CTP + 0.000709 Copper + 0.09158 L-Cysteine + 0.026166 DATP + 0.027017 DCTP + 0.027017 DGTP + 0.026166 DTTP + 0.000223 FAD + 0.006715 Fe2+ + 0.007808 Iron (Fe3+) + 0.26316 L-Glutamine + 0.26316 L-Glutamate + 0.612638 Glycine + 0.215096 GTP + 48.6015 H2O + 0.094738 L-Histidine + 0.290529 L-Isoleucine + 0.195193 Potassium + 0.450531 L-Leucine + 0.343161 L-Lysine + 0.153686 L-Methionine + 0.008675 Magnesium + 0.000223 5,10-Methylenetetrahydrofolate + 0.000691 Manganese + 0.0001 Menaquinol 8 + 0.001831 NAD+ + 0.000447 NADP+ + 0.185265 L-Phenylalanine + 0.221055 L-Proline + 0.000223 Pyridoxal 5'-phosphate + 0.000223 Riboflavin C17H20N4O6 + 0.215792 L-Serine + 0.004338 Sulfate + 0.000223 5,6,7,8-Tetrahydrofolate + 0.000223 Thiamine diphosphate + 0.253687 L-Threonine + 0.056843 L-Tryptophan + 0.137896 L-Tyrosine + 0.1 Undecaprenyl-diphospho-N-acetylmuramoyl-(N-acetylglucosamine)-L-ala-D-glu-meso-2,6-diaminopimeloyl-D-ala-D-ala + 0.144104 UTP + 0.423162 L-Valine + 0.000341 Zinc → 53.95 ADP + 53.95 H+ + 53.9457 Phosphate + 0.773903 Diphosphate | cytosol | - | - | -
DHPPDA_2: Diaminohydroxyphosphoribosylaminopyrimidine deaminase | 2 5 Diamino 6 hydroxy 4 5 phosphoribosylamino pyrimidine + H2O → 5-Amino-6-(5'-phosphoribosylamino)uracil + Ammonia | cytosol | - | - | -
GLNS_1: Glutamine synthetase | ATP + L-Glutamate + Ammonia → ADP + L-Glutamine + Phosphate | cytosol | - | NL_bin_10_GM001616 | -
MECDPDH3_syn: 2C-methyl-D-erythritol 2,4 cyclodiphosphate dehydratase (FRDX) | 2-C-methyl-D-erythritol 2,4-cyclodiphosphate + 2 Reduced ferredoxin + H+ → 2 Oxidized ferredoxin + 1-hydroxy-2-methyl-2-(E)-butenyl 4-diphosphate + H2O | cytosol | - | - | -
NADH | NADH ⇌ NAD+ | cytosol | - | - | -
NADPH | NADPH ⇌ NADP+ | cytosol | - | - | -

Genes: NL_bin_10_GM000425, NL_bin_10_GM001340, NL_bin_10_GM000582, NL_bin_10_GM001922, NL_bin_10_GM001616